One subsystem of JX_bin_5_pep (JianfengLiu1/Biohydrogen_GEMs_iMeta), a genome-scale metabolic model of an organism or community that the file does not name: 6 reactions and 1 gene.
The model file names no subsystems; reactions are grouped by the subsystem or pathway that their identifiers have in BiGG, VMH, KEGG or MetaCyc, so a group may be only a fragment of its pathway.

reaction | equation | compartment | EC | gene rule | PMID
NADH hydratase | H2O + NADH → (R)-NADHX | cytosol | - | none (spontaneous) | -
NADHX epimerase | Adenosine 5'-(3-{5-[(2S)-5-carbamoyl-2-hydroxy-3,4-dihydropyridin-1-yl]-5-deoxy-?-D-ribofuranosyl} dihydrogen diphosphate) ⇌ (R)-NADHX | cytosol | - | JX_bin_5_GM000231 | -
NADHX dehydratase | ADP + Adenosine 5'-(3-{5-[(2S)-5-carbamoyl-2-hydroxy-3,4-dihydropyridin-1-yl]-5-deoxy-?-D-ribofuranosyl} dihydrogen diphosphate) → AMP + H+ + NADH + Phosphate | cytosol | - | JX_bin_5_GM000231 | -
NADPH hydratase | H2O + NADPH → (R)-NADPHX | cytosol | - | none (spontaneous) | -
NADPHX epimerase | (R)-NADPHX ⇌ (S)-NADPHX | cytosol | - | JX_bin_5_GM000231 | -
NADPHX dehydratase | ADP + (S)-NADPHX → AMP + H+ + NADPH + Phosphate | cytosol | - | JX_bin_5_GM000231 | -

Subsystem: Metabolite Repair